Valine, leucine and isoleucine degradation in an organism or community that the file does not name
Subsystem of P. dorei H1 (complicatedZ/CGP), a genome-scale metabolic model of an organism or community that the file does not name. It holds 6 reactions and 6 genes.
The model file names no subsystems; reactions are grouped by the subsystem or pathway that their identifiers have in BiGG, VMH, KEGG or MetaCyc, so a group may be only a fragment of its pathway.

1. Propanoyl-CoA:carbon-dioxide ligase (ADP-forming) (rxn01355_c0), EC 6.4.1.3
   ATP + Propionyl-CoA + H2CO3 → ADP + Phosphate + H+ + D-methylmalonyl-CoA  (cytosol)
   Genes: DHBNJBAL_04527 or DHBNJBAL_01750

2. Methylmalonyl-CoA epimerase (rxn01996_c0), EC 5.1.99.1
   L-methylmalonyl-CoA ⇌ D-methylmalonyl-CoA  (cytosol)
   Genes: DHBNJBAL_00962

3. L-Isoleucine:2-oxoglutarate aminotransferase (rxn01575_c0), EC 2.6.1.42
   2-Oxoglutarate + L-Isoleucine ⇌ L-Glutamate + 3MOP  (cytosol)
   Genes: DHBNJBAL_03078

4. L-Valine:2-oxoglutarate aminotransferase (rxn00903_c0), EC 2.6.1.42, 2.6.1.6
   2-Oxoglutarate + L-Valine ⇌ L-Glutamate + 3-Methyl-2-oxobutanoate  (cytosol)
   Genes: DHBNJBAL_03078

5. L-Leucine:2-oxoglutarate aminotransferase (rxn00806_c0), EC 2.6.1.42, 2.6.1.6, 2.6.1.67
   2-Oxoglutarate + L-Leucine ⇌ L-Glutamate + 4MOP  (cytosol)
   Genes: DHBNJBAL_03078

6. (R)-Methylmalonyl-CoA CoA-carbonylmutase (rxn00602_c0), EC 5.4.99.2
   L-methylmalonyl-CoA ⇌ Succinyl-CoA  (cytosol)
   Genes: DHBNJBAL_03123 or DHBNJBAL_03122